Pathway: Base excision repair - Staphylococcus aureus subsp. aureus MRSA252 (MRSA)
KEGG pathway sar03410
Organism: Staphylococcus aureus subsp. aureus MRSA252 (MRSA) (Prokaryotes > Bacteria > Bacilli > Staphylococcus)
Genes are placed on KEGG's reference pathway by orthology. The organism may not use every step.
Class: Genetic Information Processing > Replication and repair

Genes:
- SAR1463: putative endonuclease [K10773; EC 3.2.2.-, 4.2.99.18]
- ung (SAR0586): putative uracil-DNA glycosylase [K03648; EC 3.2.2.27]
- SAR1958: HhH-GPD superfamily base excision DNA repair protein [K03575; EC 3.2.2.31]
- SAR2429: putative 3-methylpurine glycosylase [K03652; EC 3.2.2.21]
- SAR1768: formamidopyrimidine-DNA glycosylase [K10563; EC 3.2.2.23, 4.2.99.18]
- SAR0983: hypothetical protein [K01247; EC 3.2.2.21]
- tag (SAR1744): DNA-3-methyladenine glycosylase I [K01246; EC 3.2.2.20]
- SAR1634: putative endonuclease [K01151; EC 3.1.21.2]
- polA (SAR1769): DNA polymerase I [K02335; EC 2.7.7.7]
- SAR1716: putative single-stranded-DNA-specific exonuclease [K07462; EC 3.1.-.-]
- lig (SAR1996): DNA ligase [K01972; EC 6.5.1.2]
